One subsystem of Model Exported from COBRA Toolbox (hongzhonglu/yeast_GEM_multi_omics_analysis), a genome-scale metabolic model of Saccharomyces cerevisiae S288C: 36 reactions and 10 genes.

1. taurcholate via ABC system
   ATP + H2O + taurocholic acid => ADP + H+ + phosphate + taurocholic acid  (cytoplasm)
   Genes: YBT1 [YLL048C]

2. glycogen vacuolar 'transport' via autophagy
   glycogen (s_0773) => glycogen (s_0774)  (cytoplasm)

3. L-asparagine transport
   H+ (s_0802) + L-asparagine (s_0969) => H+ (s_0794) + L-asparagine (s_0972)  (cytoplasm)
   Genes: AVT1 [YJR001W]

4. L-glutamine transport
   H+ (s_0802) + L-glutamine (s_0999) => H+ (s_0794) + L-glutamine (s_1002)  (cytoplasm)
   Genes: AVT1 [YJR001W]

5. L-isoleucine transport
   H+ (s_0802) + L-isoleucine (s_1016) => H+ (s_0794) + L-isoleucine (s_1019)  (cytoplasm)
   Genes: AVT1 [YJR001W]

6. L-leucine transport, vacuoluar
   H+ (s_0802) + L-leucine (s_1021) => H+ (s_0794) + L-leucine (s_1024)  (cytoplasm)
   Genes: AVT1 [YJR001W]

7. L-tyrosine transport
   H+ (s_0802) + L-tyrosine (s_1051) => H+ (s_0794) + L-tyrosine (s_1055)  (cytoplasm)
   Genes: VBA2 [YBR293W] or AVT1 [YJR001W]

8. putrescine transport
   H+ (s_0802) + putrescine (s_1389) <=> H+ (s_0794) + putrescine (s_1391)  (cytoplasm)
   Genes: TPO1 [YLL028W] or TPO4 [YOR273C]

9. spermidine transport
   H+ (s_0802) + spermidine (s_1439) <=> H+ (s_0794) + spermidine (s_1441)  (cytoplasm)
   Genes: TPO1 [YLL028W] or TPO4 [YOR273C]

10. spermine transport
   H+ (s_0802) + spermine (s_1442) <=> H+ (s_0794) + spermine (s_1444)  (cytoplasm)
   Genes: TPO2 [YGR138C] or TPO1 [YLL028W] or TPO4 [YOR273C] or TPO3 [YPR156C]

11. H+ diffusion
   H+ (s_0794) <=> H+ (s_0802)  (cytoplasm)

12. trehalose vacuolar transport
   trehalose (s_1520) <=> trehalose (s_1522)  (cytoplasm)

13. water diffusion
   H2O (s_0803) <=> H2O (s_0810)  (cytoplasm)

14. Probable vacuolar amino acid transporter YPQ3 (PQ-loop repeat-containing protein 3) (Protein RTC2) (Restriction of telomere capping protein 2)
   L-arginine (s_0968) <=> L-arginine (s_0965)  (cytoplasm)
   Genes: RTC2 [YBR147W] or YPQ2 [YDR352W]
   Note: added after new annotation (PR #142)

15. Probable vacuolar amino acid transporter YPQ3 (PQ-loop repeat-containing protein 3) (Protein RTC2) (Restriction of telomere capping protein 2)
   L-histidine (s_1009) <=> L-histidine (s_1006)  (cytoplasm)
   Genes: RTC2 [YBR147W] or YPQ2 [YDR352W]
   Note: added after new annotation (PR #142)

16. Probable vacuolar amino acid transporter YPQ3 (PQ-loop repeat-containing protein 3) (Protein RTC2) (Restriction of telomere capping protein 2)
   L-lysine (s_1028) <=> L-lysine (s_1025)  (cytoplasm)
   Genes: RTC2 [YBR147W] or YPQ2 [YDR352W]
   Note: added after new annotation (PR #142)

17. Vacuolar cation-chloride cotransporter 1 (Vacuolar homolog of CCC family protein 1)
   sodium (s_3775) + potassium (s_3776) + chloride (s_3777) <=> potassium (s_1373) + sodium (s_1437) + chloride (s_3778)  (cytoplasm)
   Genes: VHC1 [YBR235W]
   Note: added after new annotation (PR #142)

18. L-alanyl-L-glutamate transport in via proton symport
   H+ (s_0794) + Ala-Glu (s_4038) <=> H+ (s_0802) + Ala-Glu (s_4039)  (cytoplasm)

19. Ala-Thr transport via proton symport
   H+ (s_0794) + Ala-Thr (s_4041) <=> H+ (s_0802) + Ala-Thr (s_4042)  (cytoplasm)
   Note: added after the Biolog update (PR #149); Ala-Thr_N Source

20. Gly-Met transport via proton symport
   H+ (s_0794) + Gly-Met (s_4086) <=> H+ (s_0802) + Gly-Met (s_4087)  (cytoplasm)

21. Gly-Gln transport via proton symport
   H+ (s_0794) + Gly-Gln (s_4057) <=> H+ (s_0802) + Gly-Gln (s_4058)  (cytoplasm)

22. Ala-Gln transport via proton symport
   H+ (s_0794) + Ala-Gln (s_4035) <=> H+ (s_0802) + Ala-Gln (s_4036)  (cytoplasm)

23. Ala-His transport via proton symport
   H+ (s_0794) + Ala-His (s_4051) <=> H+ (s_0802) + Ala-His (s_4052)  (cytoplasm)

24. ala-L-asp-L transport via proton symport
   H+ (s_0794) + Ala-Asp (s_4120) <=> H+ (s_0802) + Ala-Asp (s_4121)  (cytoplasm)

25. Gly-Glu transport via proton symport (cytosol to vacuole)
   H+ (s_0794) + Gly-Glu (s_4060) <=> H+ (s_0802) + Gly-Glu (s_4061)  (cytoplasm)
   Note: added after the Biolog update (PR #149); Gly-Glu_N Source

26. L-methionine transport, vacuoluar
   L-methionine (s_1029) <=> L-methionine (s_3758)  (cytoplasm)
   Note: added after the Biolog update (PR #149); L-methionine_N Source

27. L-threonine transport, vacuoluar
   L-threonine (s_1045) <=> L-threonine (s_4043)  (cytoplasm)
   Note: added after the Biolog update (PR #149); L-threonine_N Source

28. Met-Ala transport via proton symport (cytosol to vacuole)
   H+ (s_0794) + Met-Ala (s_4144) <=> H+ (s_0802) + Met-Ala (s_3757)  (cytoplasm)
   Note: added after the Biolog update (PR #149); Met-Ala_N Source

29. Ala-Leu transport via proton symport (cytosol to vacuole)
   H+ (s_0794) + Ala-Leu (s_4169) <=> H+ (s_0802) + Ala-Leu (s_3840)  (cytoplasm)
   Note: added after the Biolog update (PR #149); Ala-Leu_N Source

30. L-alanylglycine transport via proton antiport
   H+ (s_0794) + Ala-Gly (s_4171) <=> H+ (s_0802) + Ala-Gly (s_3838)  (cytoplasm)

31. Gly-Asn transport via proton symport
   H+ (s_0794) + Gly-Asn (s_4054) <=> H+ (s_0802) + Gly-Asn (s_4055)  (cytoplasm)
   Note: added after the Biolog update (PR #149); Gly-Asn_N Source

32. L-alanine transport in via proton symport
   H+ (s_0794) + L-alanine (s_0955) <=> H+ (s_0802) + L-alanine (s_3759)  (cytoplasm)

33. Glycine transport (vacuole)
   H+ (s_0794) + L-glycine (s_1003) <=> H+ (s_0802) + L-glycine (s_3839)  (cytoplasm)

34. ATP transport
   ATP (s_0434) + ADP (s_3883) <=> ADP (s_0394) + ATP (s_3881)  (cytoplasm)

35. D-mannose 6-phosphate transport
   D-mannose 6-phosphate (s_0574) <=> D-mannose 6-phosphate (s_3898)  (cytoplasm)

36. polyphosphate transport, v-c
   H+ (s_0802) + polyphosphate (s_4290) <=> H+ (s_0794) + polyphosphate (s_4018)  (cytoplasm)
   Note: Volatile esters and polyphosphate curation (PR #337)

Subsystem: Transport [c, v]